Pathway: Nonribosomal peptide structures - Lactobacillus helveticus R0052
KEGG pathway lhr01054
Organism: Lactobacillus helveticus R0052 (Prokaryotes > Bacteria > Bacilli > Lactobacillus)
The steps and any description are KEGG's general ones. This genome's genes are matched to them by orthology.
Class: Metabolism > Metabolism of terpenoids and polyketides

Genes:
* R0052_10590: aspartate racemase [K01779; EC 5.1.1.13]
